One subsystem of Dermacoccus_nishinomiyaensis (opencobra/cobratoolbox), a genome-scale metabolic model of Dermacoccus nishinomiyaensis: 12 reactions and 10 genes.

- Coenzyme A + apoprotein → proton + acyl carrier protein + adenosine 3',5'-bismonophosphate(4-) in the cytosol. acyl-carrier protein synthase (EC 2.7.8.7), encoded by g.244937.CDS.2041.
- ATP + pantetheine ⇌ proton + ADP + Pantetheine 4'-phosphate in the cytosol. ATP:pantothenate 4-phosphotransferase Pantothenate and CoA biosynthesis EC:2.7.1.33, encoded by g.244937.CDS.2030.
- proton + ATP + Pantetheine 4'-phosphate → Diphosphate + Dephospho-CoA in the cytosol. Phosphopantetheine adenylyltransferase (EC 2.7.7.3), encoded by g.244937.CDS.1639.
- ATP + Dephospho-CoA → proton + ADP + Coenzyme A in the cytosol. dephospho-CoA kinase (EC 2.7.1.24), encoded by g.244937.CDS.1456.
- 2-Dehydropantoate ⇌ 3-methyl-2-oxobutanoate + formaldehyde in the cytosol. 2 dehydropantoate formaldehyde lyase 3 methyl 2 oxobutanoate forming, encoded by g.244937.CDS.2162.
- Water + 3-methyl-2-oxobutanoate + 5,10-Methylenetetrahydrofolate → 2-Dehydropantoate + 5,6,7,8-Tetrahydrofolate in the cytosol. 3-methyl-2-oxobutanoate hydroxymethyltransferase (EC 2.1.2.11), encoded by g.244937.CDS.955 or g.244937.CDS.2162.
- proton + Nicotinamide adenine dinucleotide phosphate - reduced + 2-Dehydropantoate ⇌ Nicotinamide adenine dinucleotide phosphate + (R)-Pantoate in the cytosol. 2 dehydropantoate 2 reductase, encoded by g.244937.CDS.1812.
- ATP + beta-alanine + (R)-Pantoate → proton + AMP + Diphosphate + (R)-Pantothenate in the cytosol. pantothenate synthase (EC 6.3.2.1), encoded by g.244937.CDS.2797.
- ATP + (R)-Pantothenate → proton + ADP + D-4'-Phosphopantothenate in the cytosol. pantothenate kinase (EC 2.7.1.33), encoded by g.244937.CDS.2030 or g.244937.CDS.2030.
- ATP + L-cysteine + D-4'-Phosphopantothenate → proton + AMP + Diphosphate + N-((R)-4-Phosphopantothenoyl)-L-cysteine in the cytosol. phosphopantothenate-cysteine ligase (EC 6.3.2, 6.3.2.5), encoded by g.244937.CDS.1859.
- proton + N-((R)-4-Phosphopantothenoyl)-L-cysteine → carbon dioxide + Pantetheine 4'-phosphate in the cytosol. phosphopantothenoylcysteine decarboxylase (EC 4.1.1.36), encoded by (g.244937.CDS.1859 and g.244937.CDS.1859) or g.244937.CDS.919.
- L-cysteine + CTP + D-4'-Phosphopantothenate → proton + Diphosphate + CMP + N-((R)-4-Phosphopantothenoyl)-L-cysteine in the cytosol. (R)-4-Phosphopantothenate:L-cysteine ligase EC:6.3.2.5, encoded by g.244937.CDS.1859.

Subsystem: CoA synthesis